Path2Models BMID000000140646: Reactions with no subsystem (part 3 of 5)
Organism: Erwinia amylovora (strain ATCC 49946 / CCPPB 0273 / Ea273 / 27-3)
786 reactions and 499 genes.

reaction | equation | compartment | EC | gene rule | PMID
MNXR20655_i | 2 glutathione + an oxidized glutaredoxin <-> glutathione disulfide(2-) + a reduced glutaredoxin | intracellular | 1.8.4.- | - | -
MNXR62674_i | 3 H(+) + selenous acid + AMP + glutathione disulfide(2-) <-> 2 H(+) + adenosine 5'-phosphoselenate + 2 glutathione | intracellular | 1.8.4.9 | - | -
MNXR59599_i: S-(2-Hydroxyacyl)glutathione hydrolase | H2O + S-(2-hydroxyacyl)glutathione <-> glutathione + 2-hydroxy carboxylate | intracellular | 3.1.2.6 | MetaCyc_GJAV_897_MONOMER | -
MNXR20437_i | glutathione + RX <-> HX + a glutathione-toxin conjugate | intracellular | 2.5.1.18 | MetaCyc_GJAV_347_MONOMER or MetaCyc_GJAV_1746_MONOMER or MetaCyc_GJAV_3532_MONOMER | -
MNXR63158_i | glutathione + 4-hydroxynon-2-enal <-> 4-hydroxy-2-nonenal-glutathione conjugate | intracellular | 2.5.1.18 | MetaCyc_GJAV_347_MONOMER or MetaCyc_GJAV_1746_MONOMER or MetaCyc_GJAV_3532_MONOMER | -
MNXR61974_i | H(+) + 2,4-dinitrophenyl-S-glutathione + Cl(-) <-> 1-chloro-2,4-dinitrobenzene + glutathione | intracellular | 2.5.1.18 | MetaCyc_GJAV_347_MONOMER or MetaCyc_GJAV_1746_MONOMER or MetaCyc_GJAV_3532_MONOMER | -
MNXR8784_i: 1,5-anhydro-D-mannitol:NADP+ oxidoreductase | H(+) + 1,5-anhydro-D-fructose + NADPH <-> 1,5-anhydro-D-mannitol + NADP(+) | intracellular | 1.1.1.292 | - | -
MNXR63963_i | H(+) + 2 ferric (2,3-dihydroxybenzoylserine)3 + NADPH <-> 2 Fe(2+) + NADP(+) + 2 (2,3-dihydroxybenzoylserine)3 | intracellular | 1.16.1.9 | MetaCyc_GJAV_3232_MONOMER | -
MNXR63954_i | H(+) + 2 iron chelate + NADPH <-> 2 Fe(2+) + NADP(+) + 2 a siderophore | intracellular | 1.16.1.9 | MetaCyc_GJAV_3232_MONOMER | -
MNXR9732_i: benzoyl-CoA,NADPH:oxygen oxidoreductase (3-hydroxylating) | H(+) + benzoyl-CoA + dioxygen + NADPH <-> 3-hydroxybenzoyl-CoA(4-) + H2O + NADP(+) | intracellular | 1.14.13.58 | - | -
MNXR20711_i | H(+) + 3-hydroxybenzoyl-CoA(4-) + dioxygen <-> CoA + 2,5-dihydroxybenzoate | intracellular | - | - | -
MNXR7654_i: 5,6,7,8-tetrahydropteridine:NADP+ oxidoreductase | H(+) + 6,7-dihydropteridine + NADPH <-> 5,6,7,8-tetrahydropteridine + NADP(+) | intracellular | 1.5.1.34 | MetaCyc_GJAV_1355_MONOMER | -
MNXR20718_i | an oxidized nitroaromatic compound + NADPH <-> a reduced nitroaromatic compound + NADP(+) | intracellular | 1.-.-.- | MetaCyc_GJAV_1355_MONOMER | -
RXN0-7020 | 2-dehydro-L-idonate + NADP(+) <-> 2,5-didehydro-D-gluconate + NADPH + H(+) | intracellular | - | MetaCyc_GJAV_3052_MONOMER | -
RXN-14014 | (4S)-4-hydroxy-2,3,4,5-tetrahydro-(2S)-dipicolinate + NADPH + H(+) <-> (S)-2,3,4,5-tetrahydrodipicolinate(2-) + NADP(+) + H2O | intracellular | - | MetaCyc_GJAV_696_MONOMER | -
MNXR24381_i | a (1'-hydroxy-3',5'-dioxo-2'-(3''-oxobutanoyl)cyclohexyl)-3,5-dioxohexanethioate-[PKS-acp] + NADPH <-> a (1',5'-dihydroxy-3'-oxo-2'-(3''-oxobutanoyl)cyclohexyl)-3,5-dioxohexanethioate-[PKS-acp] + NADP(+) | intracellular | 1.3.1.- | MetaCyc_GJAV_1997_MONOMER or MetaCyc_GJAV_2251_MONOMER or MetaCyc_GJAV_2447_MONOMER | -
MNXR63284_i | H(+) + NADPH + acetoacetyl-CoA <-> (R)-3-hydroxybutanoyl-CoA(4-) + NADP(+) | intracellular | 1.1.1.36 | MetaCyc_GJAV_1519_MONOMER | -
MNXR37010_i | H(+) + beta-D-glucose 6-phosphate(2-) + NADPH <-> NADP(+) + D-sorbitol-6-phosphate | intracellular | 1.1.1.200 | MetaCyc_GJAV_557_MONOMER | -
MNXR20300_i | H(+) + trans-Δ2, cis-Δ4-decadienoyl-CoA + NADPH <-> NADP(+) + trans-dec-2-enoyl-CoA | intracellular | 1.3.1.34 | MetaCyc_GJAV_539_MONOMER | -
MNXR63112_i | an oxidized electron-transfer flavoprotein + decanoyl-CoA <-> a reduced electron-transfer flavoprotein + trans-dec-2-enoyl-CoA | intracellular | 1.3.8.7 | MetaCyc_GJAV_934_MONOMER or MetaCyc_GJAV_1822_MONOMER | -
MNXR36760_i | an oxidized electron-transfer flavoprotein + 2-methylbutanoyl-CoA <-> a reduced electron-transfer flavoprotein + 2-methylbut-2-enoyl-CoA | intracellular | 1.3.8.5 | - | -
MNXR62459_i | an oxidized electron-transfer flavoprotein + a medium-chain 2,3,4-saturated fatty acyl CoA <-> a reduced electron-transfer flavoprotein + a medium-chain trans-2,3-dehydroacyl-CoA | intracellular | 1.3.8.7 | MetaCyc_GJAV_934_MONOMER or MetaCyc_GJAV_1822_MONOMER | -
MNXR61857_i | an oxidized electron-transfer flavoprotein + a 2,3,4-saturated fatty acyl CoA <-> a reduced electron-transfer flavoprotein + a trans-2-enoyl-CoA | intracellular | 1.3.8.- | MetaCyc_GJAV_934_MONOMER or MetaCyc_GJAV_1822_MONOMER | -
MNXR20180_i | crotonoyl-CoA(4-) + a reduced electron-transfer flavoprotein <-> an oxidized electron-transfer flavoprotein + butanoyl-CoA | intracellular | 1.3.8.1 | - | -
MNXR61623_i | acetoacetate + butanoyl-CoA <-> butyrate + acetoacetyl-CoA | intracellular | 2.8.3.9 | - | -
MNXR61851_i | CoA + acetoacetyl-CoA <-> 2 acetyl-CoA(4-) | intracellular | 2.3.1.9 | MetaCyc_GJAV_794_MONOMER | -
MNXR22325_i | CoA + 3,22-dioxochol-4-en-24-oyl-CoA <-> acetyl-CoA(4-) + 3-oxo-23,24-bisnorchol-4-en-22-oyl-CoA | intracellular | 2.3.1.16 | MetaCyc_GJAV_228_MONOMER | -
MNXR62627_i | CoA + 3-oxohexanoyl-CoA <-> acetyl-CoA(4-) + butanoyl-CoA | intracellular | 2.3.1.16 | MetaCyc_GJAV_228_MONOMER | -
MNXR61995_i | CoA + 3-oxo-fatty acyl-CoA(4-) <-> acetyl-CoA(4-) + a 2,3,4-saturated fatty acyl CoA | intracellular | 2.3.1.16 | MetaCyc_GJAV_228_MONOMER | -
MNXR62028_i | CoA + 2-methylacetoacetyl-CoA(4-) <-> acetyl-CoA(4-) + propanoyl-CoA | intracellular | 2.3.1.9 | MetaCyc_GJAV_228_MONOMER | -
MNXR63834_i | CoA + 3α,7α-dihydroxy-24-oxo-5β-cholestanoyl CoA <-> chenodeoxycholoyl-CoA + propanoyl-CoA | intracellular | 2.3.1.176 | MetaCyc_GJAV_228_MONOMER | -
MNXR61505_i | CoA + 3alpha,7alpha,12alpha-trihydroxy-24-oxo-5beta-cholestan-26-oyl-CoA(4-) <-> choloyl-CoA + propanoyl-CoA | intracellular | 2.3.1.176 | MetaCyc_GJAV_228_MONOMER | -
MNXR62675_i | H(+) + NADH(2-) + propanoyl-CoA <-> CoA + NAD(+) + propanal | intracellular | 1.2.1.- | - | -
MNXR61444_i | H(+) + NADH(2-) + 3-oxo-fatty acyl-CoA(4-) <-> a (3S)-3-hydroxyacyl-CoA + NAD(+) | intracellular | 1.1.1.211, 1.1.1.35 | MetaCyc_GJAV_229_MONOMER | -
MNXR20609_i | a (3R)-3-hydroxyacyl-CoA <-> a (3S)-3-hydroxyacyl-CoA | intracellular | 5.1.2.3 | MetaCyc_GJAV_229_MONOMER | -
MNXR20333_i | H2O + a trans-2-enoyl-CoA <-> a (3S)-3-hydroxyacyl-CoA | intracellular | 4.2.1.17, 4.2.1.74 | MetaCyc_GJAV_795_MONOMER | -
RXN-13872 | NAD(+) <-> cyclic ADP-ribose: C15H20N5O13P2 + nicotinamide | intracellular | - | MetaCyc_GJAV_2594_MONOMER | -
RXN-13873 | cyclic ADP-ribose: C15H20N5O13P2 + H2O <-> ADP-D-ribose + H(+) | intracellular | - | MetaCyc_GJAV_2594_MONOMER | -
MNXR24110_i | H(+) + NADH(2-) + a [pyruvate dehydrogenase E2 protein] N6-lipoyl-L-lysine <-> a [pyruvate dehydrogenase E2 protein] N6-dihydrolipoyl-L-lysine + NAD(+) | intracellular | 1.8.1.4 | MetaCyc_GJAV_1372_MONOMER | -
MNXR24111_i | CoA + a [pyruvate dehydrogenase E2 protein] N6-S-acetyldihydrolipoyl-L-lysine <-> a [pyruvate dehydrogenase E2 protein] N6-dihydrolipoyl-L-lysine + acetyl-CoA(4-) | intracellular | 2.3.1.12 | MetaCyc_GJAV_1372_MONOMER | -
MNXR38079_i: TDPFUCACTRANS-RXN.c | H(+) + CoA + dTDP-4-acetamido-4,6-dideoxy-D-galactose <-> dTDP-4-amino-4,6-dideoxy-D-galactose + acetyl-CoA(4-) | intracellular | 2.3.1.-, 2.3.1.210 | MetaCyc_GJAV_181_MONOMER | -
MNXR61852_i | H(+) + ADP + phosphate + malonyl-CoA <-> acetyl-CoA(4-) + ATP + bicarbonate | intracellular | 6.4.1.2 | MetaCyc_GJAV_872_MONOMER or MetaCyc_GJAV_2393_MONOMER or MetaCyc_GJAV_3234_MONOMER | -
MNXR20175_i | H(+) + a carboxylated-biotinylated [BCCP dimer] + ADP + phosphate <-> ATP + bicarbonate + a biotinylated [BCCP dimer] | intracellular | 6.3.4.14 | MetaCyc_GJAV_3235_MONOMER | -
MNXR1067_i: R07641 | 2 H(+) + carbamoyl phosphate(2-) + 2 ADP + phosphate <-> NH4(+) + 2 ATP + bicarbonate | intracellular | 6.3.4.16, 6.3.5.5 | MetaCyc_GJAV_697_MONOMER or MetaCyc_GJAV_698_MONOMER | -
MNXR62325_i | H2O + an electron-transfer-related quinone + a D-amino acid <-> NH4(+) + a 2-oxocarboxylate + an electron-transfer-related quinol | intracellular | 1.4.5.1 | MetaCyc_GJAV_2008_MONOMER | -
MNXR14641_i: 2-oxo-acid carboxy-lyase (aldehyde-forming) | H(+) + a 2-oxocarboxylate <-> CO(2) + aldehyde | intracellular | 4.1.1.1 | MetaCyc_GJAV_390_MONOMER | -
MNXR7114_i: aldehyde:NADP+ oxidoreductase | H2O + aldehyde + NADP(+) <-> 2 H(+) + NADPH + fatty acid anion | intracellular | 1.2.1.4, 1.2.1.5 | MetaCyc_GJAV_3682_MONOMER or MetaCyc_GJAV_1450_MONOMER or MetaCyc_GJAV_2112_MONOMER or MetaCyc_GJAV_2559_MONOMER or MetaCyc_GJAV_3408_MONOMER or MetaCyc_GJAV_3415_MONOMER | -
MNXR10704_i: Acyl-CoA hydrolase | H2O + acyl-CoA <-> H(+) + CoA + fatty acid anion | intracellular | 3.1.2.18, 3.1.2.19, 3.1.2.20 | MetaCyc_GJAV_1050_MONOMER or MetaCyc_GJAV_1100_MONOMER | -
MNXR35946_i: Monocarboxylic acid amide amidohydrolase | H2O + monocarboxylic acid amide <-> H(+) + NH4(+) + fatty acid anion | intracellular | 3.5.1.4 | MetaCyc_GJAV_910_MONOMER | -
MNXR6741_i: Acyl phosphate phosphohydrolase | H(+) + fatty acid anion + phosphate <-> acyl monophosphate + H2O | intracellular | 3.6.1.7 | MetaCyc_GJAV_1444_MONOMER | -
MNXR57681_i | pyrazinecarboxamide + H2O <-> pyrazine-2-carboxylate + NH4(+) | intracellular | 3.5.1.-, 3.5.1.19 | MetaCyc_GJAV_1992_MONOMER | -
MNXR37222_i | 4 H(+) + H2O + 4 porphobilinogen(1-) <-> 4 H(+) + 4 NH4(+) + hydroxymethylbilane | intracellular | 2.5.1.61 | MetaCyc_GJAV_196_MONOMER | -
MNXR32575_i | H2O + uroporphyrinogen III(8-) <-> hydroxymethylbilane | intracellular | 4.2.1.75 | MetaCyc_GJAV_195_MONOMER | -
MNXR24226_i | H(+) + NH4(+) <-> NH4(+) | intracellular | - | - | -
MNXR63351_i | 2 H(+) + H2O + dioxygen + 4-Imidazolone-5-propanoate <-> NH4(+) + formate + 4-oxoglutaramate | intracellular | - | - | -
MNXR37985_i | H2O + 4-deoxy-4-formamido-α-L-arabinopyranosyl ditrans,octacis-undecaprenyl phosphate <-> 4-amino-4-deoxy-alpha-L-arabinopyranosyl ditrans,octacis-undecaprenyl phosphate + formate | intracellular | - | - | -
MNXR63857_i | 2 4-amino-4-deoxy-alpha-L-arabinopyranosyl ditrans,octacis-undecaprenyl phosphate + Kdo2-lipid A(6-) <-> (beta-L-Ara4N)2-(KDO)2-lipid A(2-) + 2 ditrans,octacis-undecaprenyl phosphate | intracellular | 2.4.2.43 | MetaCyc_GJAV_1140_MONOMER | -
MNXR63867_i | UDP + 4-deoxy-4-formamido-α-L-arabinopyranosyl ditrans,octacis-undecaprenyl phosphate <-> UDP-4-deoxy-4-formamido-beta-L-arabinose + ditrans,octacis-undecaprenyl phosphate | intracellular | 2.7.8.30 | MetaCyc_GJAV_1137_MONOMER | -
MNXR37391_i | ditrans,octacis-undecaprenyl phosphate + UDP-N-acetylmuramoyl-L-alanyl-γ-D-glutamyl-L-lysyl-D-alanine <-> N-acetylmuramoyl-L-alanyl-γ-D-glutamyl-L-lysyl- D-alanyl-diphosphoundecaprenol + UMP(2-) | intracellular | 2.7.8.13 | MetaCyc_GJAV_732_MONOMER | -
RXN-14025 | UMP(2-) + H2O <-> uridine + phosphate | intracellular | - | MetaCyc_GJAV_606_MONOMER or MetaCyc_GJAV_1083_MONOMER | -
MNXR6175_i | H2O + uridine <-> uracil + aldehydo-D-ribose | intracellular | 3.2.2.3 | MetaCyc_GJAV_3461_MONOMER | -
MNXR62118_i | H(+) + ADP + D-ribose 5-phosphate <-> aldehydo-D-ribose + ATP | intracellular | 2.7.1.15 | MetaCyc_GJAV_19_MONOMER | -
MNXR20082_i | H2O + adenosine <-> adenine + aldehydo-D-ribose | intracellular | 3.2.2.7 | MetaCyc_GJAV_3461_MONOMER | -
MNXR5507_i | H2O + cytidine <-> aldehydo-D-ribose + cytosine | intracellular | 3.2.2.- | - | -
MNXR24255_i | beta-D-ribose <-> aldehydo-D-ribose | intracellular | - | - | -
MNXR24172_i | H2O + guanosine <-> aldehydo-D-ribose + guanine | intracellular | 3.2.2.1 | - | -
MNXR63854_i | 7-ammoniomethyl-7-deazaguanine + a guanine34 in tRNA <-> a 7-aminomethyl-7-deazaguanosine34 in tRNA + guanine | intracellular | 2.4.2.29 | MetaCyc_GJAV_1005_MONOMER | -
MNXR24120_i | 2 H(+) + an epoxyqueuosine34 in tRNA + adenine + L-methionine zwitterion <-> a 7-aminomethyl-7-deazaguanosine34 in tRNA + S-adenosyl-L-methionine | intracellular | 2.4.99.17 | MetaCyc_GJAV_1001_MONOMER | -
MNXR19361_i | H(+) + S-adenosyl-L-homocysteine + a protein L-β-isoaspartate α-methyl ester <-> S-adenosyl-L-methionine + a [protein]-L-β-isoaspartate | intracellular | 2.1.1.77 | MetaCyc_GJAV_2767_MONOMER | -
MNXR57541_i | H(+) + S-adenosyl-L-homocysteine + N1-methylguanine9 in tRNA <-> guanine9 in tRNA + S-adenosyl-L-methionine | intracellular | 2.1.1.221 | MetaCyc_GJAV_2709_MONOMER | -
MNXR57540_i | H(+) + S-adenosyl-L-homocysteine + N1-methylguanine37 in tRNA <-> guanine37 in tRNA + S-adenosyl-L-methionine | intracellular | 2.1.1.228 | MetaCyc_GJAV_2709_MONOMER | -
MNXR23773_i | H(+) + menaquinol-10 + S-adenosyl-L-homocysteine <-> S-adenosyl-L-methionine + demethylmenaquinol-10 | intracellular | 2.1.1.163 | MetaCyc_GJAV_1970_MONOMER | -
MNXR23702_i | H(+) + menaquinol-9 + S-adenosyl-L-homocysteine <-> S-adenosyl-L-methionine + demethylmenaquinol-9 | intracellular | 2.1.1.163 | MetaCyc_GJAV_1970_MONOMER | -
MNXR62389_i | S-adenosyl-L-homocysteine + malonyl-CoA methyl ester <-> S-adenosyl-L-methionine + malonyl-CoA | intracellular | 2.1.1.197 | - | -
MNXR63875_i | a biotinylated [BCCP dimer] + malonyl-CoA <-> a carboxylated-biotinylated [BCCP dimer] + acetyl-CoA(4-) | intracellular | 6.4.1.2 | MetaCyc_GJAV_872_MONOMER or MetaCyc_GJAV_2393_MONOMER | -
MNXR1597_i | H(+) + CoA + N(1)-acetylsperminium(3+) <-> acetyl-CoA(4-) + spermine(4+) | intracellular | 2.3.1.57, 2.6.1.29 | MetaCyc_GJAV_2667_MONOMER | -
MNXR20296_i | H(+) + CoA + Aliphatic-N-Acetyl-Diamines <-> an aliphatic α,ω-diamine + acetyl-CoA(4-) | intracellular | 2.3.1.57 | MetaCyc_GJAV_2667_MONOMER | -
MNXR4886_i | H(+) + CoA + N(1)-acetylspermidine <-> spermidine(3+) + acetyl-CoA(4-) | intracellular | 2.3.1.57 | - | -
MNXR9077_i: acetyl-CoA:acetoin O-acetyltransferase | H(+) + NADH(2-) + acetyl-CoA(4-) + acetaldehyde <-> CoA + acetoin + NAD(+) | intracellular | 2.3.1.190 | - | -
MNXR61473_i | H(+) + NADH(2-) + a [lipoyl-carrier protein] N6-lipoyl-L-lysine <-> a [lipoyl-carrier protein] N6-dihydrolipoyl-L-lysine + NAD(+) | intracellular | 1.8.1.4 | MetaCyc_GJAV_786_MONOMER | -
MNXR55548_i: Dihydrolipoamide:NAD+ oxidoreductase | H(+) + NADH(2-) + lipoamide <-> (R)-dihydrolipoamide + NAD(+) | intracellular | 1.8.1.4 | MetaCyc_GJAV_786_MONOMER | -
MNXR22918_i | H(+) + NADH(2-) + an [apo BCAA dehydrogenase E2 protein] N6-lipoyl-L-lysine <-> an [apo BCAA dehydrogenase E2 protein] N6-dihydrolipoyl-L-lysine + NAD(+) | intracellular | 1.8.1.4 | - | -
MNXR23091_i | 2 H2O + L-1-piperideine-6-carboxylate + NAD(+) <-> H(+) + NADH(2-) + L-2-aminoadipate | intracellular | 1.2.1.- | - | -
MNXR22348_i | NADH(2-) + H2O <-> (6S)-6beta-hydroxy-1,4,5,6-tetrahydronicotinamide adenine dinucleotide | intracellular | - | - | -
MNXR22349_i | NADH(2-) + H2O <-> (6R)-6beta-hydroxy-1,4,5,6-tetrahydronicotinamide adenine dinucleotide | intracellular | - | - | -
MNXR26379_i | 2 H(+) + NADH(2-) + urate <-> 9H-xanthine + H2O + NAD(+) | intracellular | 1.17.1.4 | - | -
MNXR16307_i: 4-(phosphonooxy)threonine:NAD oxidoreductase | NADH(2-) + 3-ammonio-2-oxopropyl phosphate(1-) + CO(2) <-> 4-(phosphonooxy)-L-threonine + NAD(+) | intracellular | 1.1.1.262 | MetaCyc_GJAV_704_MONOMER | -
MNXR8037_i: fluoroacetaldehyde:NAD+ oxidoreductase | H2O + fluoroacetaldehyde + NAD(+) <-> 2 H(+) + NADH(2-) + fluoroacetate | intracellular | 1.2.1.69 | - | -
MNXR22917_i | H(+) + NADH(2-) + a [2-oxoglutarate dehydrogenase E2 protein] N6-lipoyl-L-lysine <-> a [2-oxoglutarate dehydrogenase E2 protein] N6-dihydrolipoyl-L-lysine + NAD(+) | intracellular | 1.8.1.4 | MetaCyc_GJAV_1224_MONOMER | -
MNXR63852_i | H(+) + a [2-oxoglutarate dehydrogenase E2 protein] N6-dihydrolipoyl-L-lysine + succinyl-CoA <-> CoA + a [2-oxoglutarate dehydrogenase E2 protein] N6-S-succinyldihydrolipoyl-L-lysine | intracellular | 2.3.1.61 | MetaCyc_GJAV_1224_MONOMER | -
MNXR19607_i | 2 H(+) + a [2-oxoglutarate dehydrogenase E2 protein] N6-lipoyl-L-lysine + 2-oxoglutarate <-> a [2-oxoglutarate dehydrogenase E2 protein] N6-S-succinyldihydrolipoyl-L-lysine + CO(2) | intracellular | 1.2.4.2 | MetaCyc_GJAV_390_MONOMER or MetaCyc_GJAV_1224_MONOMER | -
MNXR61836_i | H(+) + glycine + succinyl-CoA <-> CoA + CO(2) + 5-aminolevulinate | intracellular | 2.3.1.37 | MetaCyc_GJAV_1267_MONOMER | -
MNXR63219_i | H(+) + a 2(R)-hydroperoxy fatty acid <-> CO(2) + H2O + fatty aldehyde | intracellular | - | - | -
MNXR24112_i | H(+) + pyruvate + a [pyruvate dehydrogenase E2 protein] N6-lipoyl-L-lysine <-> CO(2) + a [pyruvate dehydrogenase E2 protein] N6-S-acetyldihydrolipoyl-L-lysine | intracellular | 1.2.4.1 | MetaCyc_GJAV_784_MONOMER or MetaCyc_GJAV_1372_MONOMER | -
MNXR62612_i | Thiamine diphosphate + a [pyruvate dehydrogenase E2 protein] N6-S-acetyldihydrolipoyl-L-lysine <-> a [pyruvate dehydrogenase E2 protein] N6-lipoyl-L-lysine + 2-Hydroxyethyl-ThPP | intracellular | - | MetaCyc_GJAV_784_MONOMER or MetaCyc_GJAV_1372_MONOMER | -
MNXR9564_i | H(+) + N(omega)-hydroxyarginine + CO(2) + succinate(2-) <-> 2-oxoglutarate + dioxygen + L-argininium(1+) | intracellular | 1.14.11.34 | - | -
MNXR61625_i | CoA + 2-oxoglutarate + NAD(+) <-> NADH(2-) + CO(2) + succinyl-CoA | intracellular | - | MetaCyc_GJAV_1224_MONOMER | -
MNXR61980_i | CoA + O-succinyl-L-homoserinate(1-) <-> L-homoserine zwitterion + succinyl-CoA | intracellular | 2.3.1.46 | MetaCyc_GJAV_279_MONOMER | -
MNXR64196_i | H2O + (S)-2,3,4,5-tetrahydrodipicolinate(2-) + succinyl-CoA <-> CoA + L-2-succinylamino-6-oxoheptanedioate(3-) | intracellular | 2.3.1.117 | MetaCyc_GJAV_853_MONOMER | -
MNXR64187_i | ADP + phosphate + succinyl-CoA <-> CoA + succinate(2-) + ATP | intracellular | 6.2.1.5 | MetaCyc_GJAV_1226_MONOMER or MetaCyc_GJAV_1227_MONOMER | -
MNXR15065_i: R02508 | H(+) + succinate(2-) + cystathionine <-> L-cysteine zwitterion + O-succinyl-L-homoserinate(1-) | intracellular | 2.5.1.48 | EAM_0133 | -
MNXR21031_i | (5-hydroxyindol-3-yl)acetaldehyde + L-cysteine zwitterion <-> 5-hydroxyindole thiazolidine carboxylate + H2O | intracellular | - | - | -
MNXR20243_i | O-phosphonato-L-homoserine(2-) + L-cysteine zwitterion <-> L-cystathionine dizwitterion + phosphate | intracellular | 2.5.1.- | MetaCyc_GJAV_138_MONOMER | -
MNXR49832_i | L-cysteine zwitterion + a [ThiI sulfur-carrier protein]-L-cysteine <-> a [ThiI sulfur-carrier protein]-S-sulfanylcysteine + L-alanine zwitterion | intracellular | 2.8.1.7 | MetaCyc_GJAV_1715_MONOMER or MetaCyc_GJAV_2569_MONOMER | -
MNXR24016_i | a ThiI sulfur-carrier protein + AMP + a thiocarboxy-adenylated-[ThiS-Protein] <-> a [ThiI sulfur-carrier protein]-S-sulfanylcysteine + a carboxy-adenylated-[ThiS sulfur-carrier protein] | intracellular | - | - | -
MNXR22265_i | AMP + an L-cysteine desulfurase + a thiocarboxy-adenylated-[ThiS-Protein] <-> an [L-cysteine desulfurase]-S-sulfanyl-L-cysteine + a carboxy-adenylated-[ThiS sulfur-carrier protein] | intracellular | - | - | -
MNXR49618_i | an L-cysteine desulfurase + S-sulfanyl-[acceptor] <-> an [L-cysteine desulfurase]-S-sulfanyl-L-cysteine + a sulfur acceptor | intracellular | - | MetaCyc_GJAV_1715_MONOMER or MetaCyc_GJAV_2569_MONOMER | -
MNXR24160_i | L-cysteine zwitterion + an L-cysteine desulfurase <-> L-alanine zwitterion + an [L-cysteine desulfurase]-S-sulfanyl-L-cysteine | intracellular | 2.8.1.7 | MetaCyc_GJAV_1715_MONOMER or MetaCyc_GJAV_2569_MONOMER | -
MNXR24150_i | H2O + 3-sulfino-L-alanine <-> L-alanine zwitterion + HSO(3)(-) | intracellular | 4.4.1.- | MetaCyc_GJAV_2807_MONOMER | -
MNXR62633_i | H(+) + L-cysteine zwitterion + a sulfur acceptor <-> L-alanine zwitterion + S-sulfanyl-[acceptor] | intracellular | 2.8.1.7 | MetaCyc_GJAV_1715_MONOMER or MetaCyc_GJAV_2569_MONOMER | -
MNXR49040_i | H(+) + biotin + 2 5'-deoxyadenosine + 2 L-methionine zwitterion + an unsulfurated sulfur acceptor <-> dethiobiotin(1-) + 2 S-adenosyl-L-methionine + S-sulfanyl-[acceptor] | intracellular | 2.8.1.6 | MetaCyc_GJAV_1266_MONOMER | -
MNXR49860_i | H(+) + S-adenosyl-L-homocysteine + 5'-deoxyadenosine + L-methionine zwitterion + an unsulfurated sulfur acceptor + 2-methylthio-N-6-isopentyl adenosine-37 tRNA <-> 2 S-adenosyl-L-methionine + N-6-isopentyl adenosine-37 tRNA + S-sulfanyl-[acceptor] | intracellular | 2.8.1.- | MetaCyc_GJAV_1221_MONOMER | -
MNXR23774_i | H(+) + menaquinol-11 + S-adenosyl-L-homocysteine <-> S-adenosyl-L-methionine + demethylmenaquinol-11 | intracellular | 2.1.1.163 | MetaCyc_GJAV_1970_MONOMER | -
MNXR52141_i | S-adenosyl-L-homocysteine + a menaquinone <-> a demethylmenaquinone + S-adenosyl-L-methionine | intracellular | 2.1.1.-, 2.1.1.163 | MetaCyc_GJAV_1970_MONOMER | -
MNXR62488_i | H(+) + menaquinol-7 + S-adenosyl-L-homocysteine <-> S-adenosyl-L-methionine + demethylmenaquinol-7 | intracellular | 2.1.1.163 | MetaCyc_GJAV_1970_MONOMER | -
MNXR63708_i | H(+) + all-trans-Heptaprenyl diphosphate + 1,4-dihydroxy-2-naphthoate <-> diphosphate(3-) + CO(2) + demethylmenaquinol-7 | intracellular | 2.5.1.74 | - | -
MNXR37414_i | H(+) + a pimelyl-[acp] + L-alanine zwitterion <-> 8-amino-7-oxononanoic acid zwitterion + CO(2) + holo-[acyl-carrier protein] | intracellular | 2.3.1.47 | MetaCyc_GJAV_1267_MONOMER | -
MNXR62231_i | 2-Hydroxymuconate semialdehyde + CO(2) <-> H(+) + H(+) + 2-hydroxy-5-carboxymuconate-6-semialdehyde | intracellular | - | - | -
MNXR21085_i | H(+) + 2-hydroxy-5-carboxymuconate-6-semialdehyde <-> 3,4-dihydroxybenzoate + dioxygen | intracellular | - | - | -
MNXR4893_i: superoxide:superoxide oxidoreductase | 2 H(+) + 2 superoxide <-> hydrogen peroxide + dioxygen | intracellular | 1.15.1.1 | MetaCyc_GJAV_3527_MONOMER | -
MNXR19275_i | H(+) + 6-(2-azaniumyl-2-carboxylatoethyl)-7,8-dioxo-1,2,3,4,7,8-hexahydroquinoline-2,4-dicarboxylate + 3 dioxygen <-> 4,5-dioxo-4,5-dihydro-1H-pyrrolo[2,3-f]quinoline-2,7,9-tricarboxylate + 2 H2O + 2 hydrogen peroxide | intracellular | 1.3.3.11 | MetaCyc_GJAV_547_MONOMER | -
MNXR22261_i | H(+) + 2-iminoacetate + hydrogen peroxide <-> glycine + dioxygen | intracellular | 1.4.3.19 | - | -
MNXR63891_i | 2-amino-3-hydroxybutanoic acid <-> glycine + acetaldehyde | intracellular | 4.1.2.5 | MetaCyc_GJAV_2574_MONOMER | -
MNXR8202_i: fluoroacetaldehyde:L-threonine aldehydetransferase | 4-fluoro-L-threonine zwitterion + acetaldehyde <-> L-threonine zwitterion + fluoroacetaldehyde | intracellular | 2.2.1.8 | - | -
MNXR21689_i | fluoroacetaldehyde + glycerone phosphate <-> 5-fluoro-5-deoxy-d-ribulose-1-phosphate | intracellular | - | - | -
MNXR21688_i | 5-fluoro-5-deoxy-D-ribose-1-phosphate <-> 5-fluoro-5-deoxy-d-ribulose-1-phosphate | intracellular | 5.3.1.- | MetaCyc_GJAV_932_MONOMER | -
MNXR4550_i: pyruvate carboxy-lyase (acetaldehyde-forming) | H(+) + pyruvate <-> CO(2) + acetaldehyde | intracellular | 4.1.1.1, 4.1.1.7, 4.1.1.72, 4.1.1.74, 4.1.1.82 | MetaCyc_GJAV_390_MONOMER | -
MNXR1047_i | 2 H2O + acetaldehyde <-> hydrogen peroxide + ethanol | intracellular | 1.11.1.6 | MetaCyc_GJAV_1799_MONOMER or MetaCyc_GJAV_2153_MONOMER | -
MNXR23435_i | ethanol + phosphate <-> ethyl phosphate(2-) + H2O | intracellular | 3.1.3.1 | MetaCyc_GJAV_2117_MONOMER | -
MNXR731_i: R03758 | 2 H(+) + L-2-amino-3-oxobutanoate <-> ammonioacetone + CO(2) | intracellular | 1.1.1.103 | - | -
MNXR3069_i | D-threo-isocitrate(3-) + NADP(+) <-> CO(2) + 2-oxoglutarate + NADPH | intracellular | 1.1.1.42 | MetaCyc_GJAV_1581_MONOMER | -
MNXR3068_i | D-threo-isocitrate(3-) + NAD(+) <-> NADH(2-) + CO(2) + 2-oxoglutarate | intracellular | 1.1.1.286, 1.1.1.41 | MetaCyc_GJAV_1581_MONOMER | -
MNXR55115_i | H(+) + H(+) + 3-ureido-isobutyrate + H2O <-> CO(2) + NH4(+) + (R)-3-aminoisobutyric acid zwitterion | intracellular | 3.5.1.6 | - | -
MNXR24109_i | H2O + [tRNAArg2]-adenosine34 <-> NH4(+) + [tRNAArg2]-inosine34 | intracellular | 3.5.4.- | MetaCyc_GJAV_2581_MONOMER | -
MNXR49238_i | NH4(+) + pyruvate + an electron-transfer-related quinol <-> D-alanine zwitterion + H2O + an electron-transfer-related quinone | intracellular | 1.4.5.- | - | -
MNXR49244_i | pyruvate + an electron-transfer-related quinol <-> an electron-transfer-related quinone + (R)-lactate | intracellular | 1.1.5.- | MetaCyc_GJAV_1291_MONOMER or MetaCyc_GJAV_1879_MONOMER | -
MNXR49865_i | glycerone phosphate + an electron-transfer-related quinol <-> an electron-transfer-related quinone + sn-glycerol 3-phosphate(2-) | intracellular | 1.1.5.3 | MetaCyc_GJAV_101_MONOMER | -
RXN-13805 | hexadecanedioyl-CoA: C37H60N7O19P3S + sn-glycerol 3-phosphate(2-) <-> CoA + 1-C16:0-DCA-2-LPA: C19H35O9P | intracellular | - | MetaCyc_GJAV_291_MONOMER | -
MNXR63856_i | sn-glycerol 1-phosphate(2-) + a diacylglycerol prolipoprotein <-> a prolipoprotein + sn-glycerol 3-phosphate(2-) | intracellular | - | MetaCyc_GJAV_2827_MONOMER | -
MNXR55516_i | Ubiquinone-8 + sn-glycerol 3-phosphate(2-) <-> ubiquinol-8 + glycerone phosphate | intracellular | 1.1.5.3, 1.1.99.5 | MetaCyc_GJAV_101_MONOMER | -
MNXR61446_i | 2 H(+) + 2 a reduced cytochrome c-553 + pyruvate <-> 2 an oxidized cytochrome c-553 + (R)-lactate | intracellular | 1.1.2.5 | MetaCyc_GJAV_1291_MONOMER or MetaCyc_GJAV_1879_MONOMER | -
MNXR612_i: D-Ala-D-Ala dipeptidase | H2O + D-alanyl-D-alanine <-> 2 D-alanine zwitterion | intracellular | 3.4.13.22, 3.4.17.14 | MetaCyc_GJAV_2825_MONOMER | -
MNXR21182_i | 4 H2O + 2 a peptidoglycan dimer (mycobacteria) <-> H(+) + a peptidoglycan with D,D cross-links (mycobacteria) + 4 D-alanine zwitterion + ω, mono-trans,octa-cis-decaprenyl diphosphate | intracellular | - | - | -
MNXR21372_i | H(+) + ω, mono-trans,octa-cis-decaprenyl diphosphate + a peptidoglycan dimer (mycobacteria) <-> 2 N-acetylglucosamine--N-acetylmuramyl-(pentapeptide) pyrophosphoryl-decaprenol | intracellular | 2.4.1.- | - | -
MNXR62270_i | H(+) + N-acetylglucosamine--N-acetylmuramyl-(pentapeptide) pyrophosphoryl-decaprenol + UDP <-> N-acetylmuramoyl-pentapeptide-diphospho-decaprenol + UDP-N-acetyl-alpha-D-glucosamine(2-) | intracellular | 2.4.1.227 | MetaCyc_GJAV_735_MONOMER | -
MNXR62269_i | UDP-N-acetylmuramoyl-L-alanyl-D-glutamyl-6-carboxy-L-lysyl-D-alanyl-D-alanine + trans,octacis-decaprenyl phosphate <-> N-acetylmuramoyl-pentapeptide-diphospho-decaprenol + UMP(2-) | intracellular | 2.7.8.- | MetaCyc_GJAV_732_MONOMER | -
MNXR64216_i | H2O + UDP-sugar <-> 2 H(+) + alpha-D-hexose 1-phosphate(2-) + UMP(2-) | intracellular | 3.6.1.45 | MetaCyc_GJAV_1083_MONOMER | -
MNXR36198_i | UDP-N-acetylmuramoyl-L-alanyl-gamma-D-glutamyl-L-lysyl-D-alanyl-D-alanine(3-) + ditrans,octacis-undecaprenyl phosphate <-> undecaprenyldiphosphonato-N-acetylmuramoyl-L-alanyl-D-gamma-glutamyl-L-lysyl-D-alanyl-D-alanine + UMP(2-) | intracellular | 2.7.8.13 | MetaCyc_GJAV_732_MONOMER | -
MNXR21181_i | 4 H2O + 2 a peptidoglycan dimer (mycobacteria) <-> H(+) + a peptidoglycan with L,D cross-links (mycobacteria) + 4 D-alanine zwitterion + ω, mono-trans,octa-cis-decaprenyl diphosphate | intracellular | - | - | -
MNXR62348_i | a peptidoglycan dimer (meso-diaminopimelate containing) + 2 H2O <-> a peptidoglycan with D,D cross-links (meso-diaminopimelate containing) + 2 D-alanine zwitterion + Undecaprenyl diphosphate | intracellular | 3.4.16.4 | MetaCyc_GJAV_729_MONOMER | -
MNXR60968_i: UDP-N-acetylmuramoyl-L-alanyl-D-glutamyl-6-carboxy-L-lysyl-D-alanyl-D-alanine carboxypeptidase | D-alanine zwitterion + UDP-N-acetylmuramoyl-L-alanyl-D-glutamyl-meso-2,6-diaminoheptanedioate-D-alanine(4-) <-> UDP-N-acetylmuramoyl-L-alanyl-D-glutamyl-6-carboxy-L-lysyl-D-alanyl-D-alanine + H2O | intracellular | 3.4.17.8 | MetaCyc_GJAV_1168_MONOMER | -
MNXR26737_i | H2O + L-alanyl-gamma-D-glutamyl-meso-diaminopimelate-D-alanine <-> L-alanyl-gamma-D-glutamyl-meso-diaminopimelate + D-alanine zwitterion | intracellular | 3.4.17.13 | MetaCyc_GJAV_1590_MONOMER | -
MNXR19855_i | D-alanine zwitterion + N-Acetyl-D-glucosaminyl-N-acetylmuramoyl-L-Ala-D-glutamyl-6-carboxy-L-lysine <-> N-Acetyl-D-glucosaminyl-N-acetylmuramoyl-L-Ala-D-glutamyl-6-carboxy-L-lysyl-D-alanine + H2O | intracellular | 3.4.17.13 | MetaCyc_GJAV_1590_MONOMER | -
MNXR61525_i | undecaprenyldiphosphonato-N-acetyl-(N-acetylglucosaminyl)muramoyl-L-alanyl-gamma-D-glutamyl-L-lysyl-D-alanyl-D-alanine + peptidoglycan <-> peptidoglycan + Undecaprenyl diphosphate | intracellular | 2.4.1.129 | MetaCyc_GJAV_729_MONOMER or MetaCyc_GJAV_2841_MONOMER | -
MNXR61806_i | H2O + peptidoglycan <-> N-acetylmuramate + a peptide | intracellular | 3.4.24.32, 3.5.1.28 | MetaCyc_GJAV_465_MONOMER or MetaCyc_GJAV_1370_MONOMER or MetaCyc_GJAV_1871_MONOMER or MetaCyc_GJAV_2481_MONOMER or MetaCyc_GJAV_2814_MONOMER | -
MNXR61958_i | 5-L-glutamyl amino acid + a peptide <-> a (5-L-glutamyl)-L-peptide + an L-amino acid | intracellular | 2.3.2.2 | MetaCyc_GJAV_912_MONOMER or MetaCyc_GJAV_3025_MONOMER or MetaCyc_GJAV_3378_MONOMER | -
MNXR36926_i | L-proline + an L-amino acid <-> a dipeptide with proline at carboxy terminal + H2O | intracellular | 3.4.13.9 | MetaCyc_GJAV_230_MONOMER | -
MNXR61741_i | H2O + protein polypeptide chain <-> an L-amino acid + a peptide | intracellular | 3.4.11.-, 3.4.11.13, 3.4.11.22, 3.4.11.23 | MetaCyc_GJAV_1416_MONOMER | -